Thiamine metabolism in Lactobacillus acidipiscis KCTC 13900
Subsystem of AGORA2 Lactobacillus acidipiscis KCTC 13900, a genome-scale metabolic model of Lactobacillus acidipiscis KCTC 13900, version 2.01. It holds 4 reactions and 3 genes.
Reactions are grouped by the subsystem they have in other AGORA2 strains.

reaction | equation | compartment | EC | gene rule | PMID
HMPK1: hydroxymethylpyrimidine kinase (ATP) | 4-Amino-5-hydroxymethyl-2-methylpyrimidine + ATP -> 4-Amino-2-methyl-5-phosphomethylpyrimidine + ADP + H+ | cytoplasm | 2.7.1.49 | GSS_RS06790 | -
PMPK: phosphomethylpyrimidine kinase | 4-Amino-2-methyl-5-phosphomethylpyrimidine + ATP -> 2-Methyl-4-amino-5-hydroxymethylpyrimidine diphosphate + ADP | cytoplasm | 2.7.4.7 | GSS_RS06790 | -
THZPSN: thiazole phosphate synthesis | ATP + L-cysteine + 1-deoxy-D-xylulose 5-phosphate + L-tyrosine -> 4-Hydroxy-benzyl alcohol + 4-Methyl-5-(2-phosphoethyl)-thiazole + L-alanine + AMP + CO2 + H2O + H+ + Diphosphate | cytoplasm | - | unknown gene and GSS_RS01375 and unknown genes | -
TMDPK: Thiamin Pyrophosphokinase (Ec 2.7.6.2) | ATP + Thiamin -> AMP + H+ + Thiamine diphosphate | cytoplasm | 2.7.6.2 | GSS_RS04320 | -